tRNA Charging in an organism or community that the file does not name
Subsystem of iECSF_1327 (pascalaldo/bigg_models_data), a genome-scale metabolic model of an organism or community that the file does not name. It holds 22 reactions and 23 genes.

1. Alanyl-tRNA synthetase, EC 6.1.1.7
   L-Alanine + tRNA(Ala) + ATP => L-Alanyl-tRNA(Ala) + Diphosphate + AMP  (cytosol)
   Genes: ECSF_2490

2. Arginyl-tRNA synthetase, EC 6.1.1.19
   L-Arginine + ATP + tRNA(Arg) => L-Arginyl-tRNA(Arg) + Diphosphate + AMP  (cytosol)
   Genes: ECSF_1736

3. Asparaginyl-tRNA synthetase, EC 6.1.1.22
   tRNA(Asn) + L-Asparagine + ATP => Diphosphate + AMP + L-Asparaginyl-tRNA(Asn)  (cytosol)
   Genes: ECSF_0851

4. Aspartyl-tRNA synthetase, EC 6.1.1.12, 6.1.1.23
   L-Aspartate + tRNA(Asp) + ATP => L-Aspartyl-tRNA(Asp) + Diphosphate + AMP  (cytosol)
   Genes: ECSF_1726

5. Cysteinyl-tRNA synthetase, EC 6.1.1.15, 6.1.1.16
   L-Cysteine + ATP + tRNA(Cys) => Diphosphate + AMP + L-Cysteinyl-tRNA(Cys)  (cytosol)
   Genes: ECSF_0489

6. Glutaminyl-tRNA synthetase, EC 6.1.1.18
   L-Glutamine + tRNA(Gln) + ATP => L-Glutaminyl-tRNA(Gln) + AMP + Diphosphate  (cytosol)
   Genes: ECSF_0618

7. Glycyl-tRNA synthetase, EC 6.1.1.14
   tRNA(Gly) + ATP + Glycine => Diphosphate + Glycyl-tRNA(Gly) + AMP  (cytosol)
   Genes: ECSF_3393 and ECSF_3394

8. Histidyl-tRNA synthetase, EC 6.1.1.21
   L-Histidine + ATP + tRNA(His) => L-Histidyl-tRNA(His) + Diphosphate + AMP  (cytosol)
   Genes: ECSF_2358

9. Isoleucyl-tRNA synthetase, EC 6.1.1.5
   tRNA(Ile) + L-Isoleucine + ATP => AMP + Diphosphate + L-Isoleucyl-tRNA(Ile)  (cytosol)
   Genes: ECSF_0027

10. Leucyl-tRNA synthetase, EC 6.1.1.4
   ATP + tRNA(Leu) + L-Leucine => AMP + Diphosphate + L-Leucyl-tRNA(Leu)  (cytosol)
   Genes: ECSF_0582

11. Lysyl-tRNA synthetase, EC 6.1.1.6
   tRNA(Lys) + L-Lysine + ATP => L-Lysine-tRNA (Lys) + Diphosphate + AMP  (cytosol)
   Genes: ECSF_2685

12. Methionyl-tRNA synthetase, EC 6.1.1.10
   tRNA(Met) + L-Methionine + ATP => L-Methionyl-tRNA (Met) + Diphosphate + AMP  (cytosol)
   Genes: ECSF_1996

13. Methionyl-tRNA formyltransferase, EC 2.1.2.9
   10-Formyltetrahydrofolate + L-Methionyl-tRNA (Met) => N-Formylmethionyl-tRNA + H+ + 5,6,7,8-Tetrahydrofolate  (cytosol)
   Genes: ECSF_3112

14. Phenylalanyl-tRNA synthetase, EC 6.1.1.20
   ATP + tRNA(Phe) + L-Phenylalanine => L-Phenylalanyl-tRNA(Phe) + Diphosphate + AMP  (cytosol)
   Genes: ECSF_1574 and ECSF_1575

15. Prolyl-tRNA synthetase, EC 6.1.1.15
   L-Proline + tRNA(Pro) + ATP => AMP + Diphosphate + L-Prolyl-tRNA(Pro)  (cytosol)
   Genes: ECSF_0210

16. Seryl-tRNA synthetase, EC 6.1.1.11
   L-Serine + tRNA(Ser) + ATP => AMP + Diphosphate + L-Seryl-tRNA(Ser)  (cytosol)
   Genes: ECSF_0817

17. Seryl-tRNA synthetase (selenocystein), EC 6.1.1.11
   L-Serine + ATP + tRNA(SeCys) => L-Seryl-tRNA(Sec) + Diphosphate + AMP  (cytosol)
   Genes: ECSF_0817

18. selenocysteine synthase, EC 2.9.1.1
   L-Seryl-tRNA(Sec) + Selenophosphate => L-Selenocysteinyl-tRNA(Sec) + Phosphate + H+  (cytosol)
   Genes: ECSF_3427

19. Threonyl-tRNA synthetase, EC 6.1.1.3
   L-Threonine + tRNA(Thr) + ATP => L-Threonyl-tRNA(Thr) + Diphosphate + AMP  (cytosol)
   Genes: ECSF_1579

20. Tryptophanyl-tRNA synthetase, EC 6.1.1.2
   L-Tryptophan + tRNA(Trp) + ATP => L-Tryptophanyl-tRNA(Trp) + Diphosphate + AMP  (cytosol)
   Genes: ECSF_3205

21. tyrosyl-tRNA synthetase, EC 6.1.1.1
   L-Tyrosine + tRNA(Tyr) + ATP => Diphosphate + L-Tyrosyl-tRNA(Tyr) + AMP  (cytosol)
   Genes: ECSF_1500

22. Valyl-tRNA synthetase, EC 6.1.1.9
   tRNA(Val) + L-Valine + ATP => Diphosphate + AMP + L-Valyl-tRNA(Val)  (cytosol)
   Genes: ECSF_4146